bin5.mdl (vicru93/Community-scale-metabolic-modelling-in-AD): Butanoate metabolism
Organism: an organism or community that the file does not name
5 reactions and 21 genes.
The model file names no subsystems; reactions are grouped by the subsystem or pathway that their identifiers have in BiGG, VMH, KEGG or MetaCyc, so a group may be only a fragment of its pathway.

1. rxn02527 (rxn02527_c0), EC 1.1.1.-
   NADH + H+ + Butanal => NAD + n-Butanol  (cytosol)
   Genes: bin5_SPAdes_re-assembly_contigs.fa_assembly.RAST.CDS.1740 and bin5_SPAdes_re-assembly_contigs.fa_assembly.RAST.CDS.1740_mRNA and bin5_SPAdes_re-assembly_contigs.fa_assembly.RAST.CDS.743 and bin5_SPAdes_re-assembly_contigs.fa_assembly.RAST.CDS.743_mRNA
   Rhea 33202; KEGG R03544; MetaNetX MNXR95728

2. 4-Hydroxybutanoate:NAD+ oxidoreductase (rxn01201_c0), EC 1.2.1.16, 1.1.1.61
   NAD + 4-Hydroxybutanoate <=> NADH + H+ + 4-Oxobutanoate  (cytosol)
   Genes: bin5_SPAdes_re-assembly_contigs.fa_assembly.RAST.CDS.667_mRNA and bin5_SPAdes_re-assembly_contigs.fa_assembly.RAST.CDS.667
   Rhea 23950, 23951; KEGG R01644; MetaNetX MNXR100140

3. Acetoacetate:CoA ligase (AMP-forming) (rxn00988_c0), EC 6.2.1.16
   ATP + CoA + Acetoacetate => PPi + AMP + H+ + Acetoacetyl-CoA  (cytosol)
   Genes: bin5_SPAdes_re-assembly_contigs.fa_assembly.RAST.CDS.79_mRNA and bin5_SPAdes_re-assembly_contigs.fa_assembly.RAST.CDS.686 and bin5_SPAdes_re-assembly_contigs.fa_assembly.RAST.CDS.608_mRNA and bin5_SPAdes_re-assembly_contigs.fa_assembly.RAST.CDS.1517 and bin5_SPAdes_re-assembly_contigs.fa_assembly.RAST.CDS.341 and bin5_SPAdes_re-assembly_contigs.fa_assembly.RAST.CDS.1517_mRNA and bin5_SPAdes_re-assembly_contigs.fa_assembly.RAST.CDS.79 and bin5_SPAdes_re-assembly_contigs.fa_assembly.RAST.CDS.388 and bin5_SPAdes_re-assembly_contigs.fa_assembly.RAST.CDS.388_mRNA and bin5_SPAdes_re-assembly_contigs.fa_assembly.RAST.CDS.341_mRNA and bin5_SPAdes_re-assembly_contigs.fa_assembly.RAST.CDS.608 and bin5_SPAdes_re-assembly_contigs.fa_assembly.RAST.CDS.686_mRNA
   Rhea 16120; KEGG R01357; MetaNetX MNXR95136

4. Vinylacetyl-CoA delta3-delta2-isomerase (rxn02171_c0), EC 5.3.3.3
   3-Butenoyl-CoA <=> Crotonyl-CoA  (cytosol)
   Genes: bin5_SPAdes_re-assembly_contigs.fa_assembly.RAST.CDS.668
   Rhea 10575; KEGG R03031; MetaNetX MNXR105181

5. (R,R)-Butane-2,3-diol:NAD+ oxidoreductase (rxn39373_c0), EC 1.1.1.4
   NAD + BDOH <=> NADH + H+ + (-)-acetoin  (cytosol)
   Genes: bin5_SPAdes_re-assembly_contigs.fa_assembly.RAST.CDS.1394 and bin5_SPAdes_re-assembly_contigs.fa_assembly.RAST.CDS.1394_mRNA
   Rhea 24343; KEGG R02946

Genes: bin5_SPAdes_re-assembly_contigs.fa_assembly.RAST.CDS.1740, bin5_SPAdes_re-assembly_contigs.fa_assembly.RAST.CDS.1740_mRNA, bin5_SPAdes_re-assembly_contigs.fa_assembly.RAST.CDS.743, bin5_SPAdes_re-assembly_contigs.fa_assembly.RAST.CDS.743_mRNA, bin5_SPAdes_re-assembly_contigs.fa_assembly.RAST.CDS.667_mRNA, bin5_SPAdes_re-assembly_contigs.fa_assembly.RAST.CDS.667, bin5_SPAdes_re-assembly_contigs.fa_assembly.RAST.CDS.79_mRNA, bin5_SPAdes_re-assembly_contigs.fa_assembly.RAST.CDS.686, bin5_SPAdes_re-assembly_contigs.fa_assembly.RAST.CDS.608_mRNA, bin5_SPAdes_re-assembly_contigs.fa_assembly.RAST.CDS.1517, bin5_SPAdes_re-assembly_contigs.fa_assembly.RAST.CDS.341, bin5_SPAdes_re-assembly_contigs.fa_assembly.RAST.CDS.1517_mRNA, bin5_SPAdes_re-assembly_contigs.fa_assembly.RAST.CDS.79, bin5_SPAdes_re-assembly_contigs.fa_assembly.RAST.CDS.388, bin5_SPAdes_re-assembly_contigs.fa_assembly.RAST.CDS.388_mRNA, bin5_SPAdes_re-assembly_contigs.fa_assembly.RAST.CDS.341_mRNA, bin5_SPAdes_re-assembly_contigs.fa_assembly.RAST.CDS.608, bin5_SPAdes_re-assembly_contigs.fa_assembly.RAST.CDS.686_mRNA, bin5_SPAdes_re-assembly_contigs.fa_assembly.RAST.CDS.668, bin5_SPAdes_re-assembly_contigs.fa_assembly.RAST.CDS.1394, bin5_SPAdes_re-assembly_contigs.fa_assembly.RAST.CDS.1394_mRNA